A KEGG organism pathway
Organism: Burkholderia vietnamiensis LMG 10929 (Prokaryotes > Bacteria > Betaproteobacteria > Burkholderia) (part 1 of 3)
Derived from the reference map by orthology, which does not show that the pathway is active here.

## Reaction sequence 1
1. Pyruvate <=> (S)-2-Acetolactate. (S)-2-Acetolactate + CO2 <=> 2 Pyruvate (R00226, EC 2.2.1.6). Catalysed by acetolactate synthase I/II/III large subunit: ilvB (AK36_1617), AK36_4526, AK36_5074, AK36_624; acetolactate synthase I/III small subunit: ilvN (AK36_1618).
2. (S)-2-Acetolactate <=> 3-Hydroxy-3-methyl-2-oxobutanoic acid (R05071, EC 1.1.1.86). Catalysed by ketol-acid reductoisomerase: ilvC (AK36_1619).
3. 3-Hydroxy-3-methyl-2-oxobutanoic acid <=> (R)-2,3-Dihydroxy-3-methylbutanoate. (R)-2,3-Dihydroxy-3-methylbutanoate + NADP+ <=> 3-Hydroxy-3-methyl-2-oxobutanoic acid + NADPH + H+ (R04440, EC 1.1.1.86). Catalysed by ketol-acid reductoisomerase: ilvC.
Alternative to steps 2-3: (S)-2-Acetolactate => (R)-2,3-Dihydroxy-3-methylbutanoate. (R)-2,3-Dihydroxy-3-methylbutanoate + NADP+ <=> (S)-2-Acetolactate + NADPH + H+ (R04439, EC 1.1.1.86). Catalysed by ketol-acid reductoisomerase: ilvC.
4. (R)-2,3-Dihydroxy-3-methylbutanoate <=> 3-Methyl-2-oxobutanoic acid. (R)-2,3-Dihydroxy-3-methylbutanoate <=> 3-Methyl-2-oxobutanoic acid + H2O (R04441, EC 4.2.1.9). Catalysed by dihydroxy-acid dehydratase: ilvD (AK36_4221).
5. 3-Methyl-2-oxobutanoic acid <=> L-Valine. L-Valine + 2-Oxoglutarate <=> 3-Methyl-2-oxobutanoic acid + L-Glutamate (R01214, EC 2.6.1.42). Catalysed by branched-chain amino acid aminotransferase: ilvE (AK36_1277).
6. New starting compound: 2-Oxobutanoate <=> (S)-2-Aceto-2-hydroxybutanoate. Pyruvate + 2-Oxobutanoate <=> (S)-2-Aceto-2-hydroxybutanoate + CO2 (R08648, EC 2.2.1.6). Catalysed by acetolactate synthase I/II/III large subunit: ilvB, AK36_4526, AK36_5074, AK36_624; acetolactate synthase I/III small subunit: ilvN.
7. (S)-2-Aceto-2-hydroxybutanoate <=> (R)-3-Hydroxy-3-methyl-2-oxopentanoate (R05069, EC 1.1.1.86). Catalysed by ketol-acid reductoisomerase: ilvC.
8. (R)-3-Hydroxy-3-methyl-2-oxopentanoate <=> (R)-2,3-Dihydroxy-3-methylpentanoate. (R)-2,3-Dihydroxy-3-methylpentanoate + NADP+ <=> (R)-3-Hydroxy-3-methyl-2-oxopentanoate + NADPH + H+ (R05068, EC 1.1.1.86). Catalysed by ketol-acid reductoisomerase: ilvC.
9. (R)-2,3-Dihydroxy-3-methylpentanoate <=> (S)-3-Methyl-2-oxopentanoic acid. (R)-2,3-Dihydroxy-3-methylpentanoate <=> (S)-3-Methyl-2-oxopentanoic acid + H2O (R05070, EC 4.2.1.9). Catalysed by dihydroxy-acid dehydratase: ilvD.
10. (S)-3-Methyl-2-oxopentanoic acid <=> L-Isoleucine. L-Isoleucine + 2-Oxoglutarate <=> (S)-3-Methyl-2-oxopentanoic acid + L-Glutamate (R02199, EC 2.6.1.42). Catalysed by branched-chain amino acid aminotransferase: ilvE.

## Reaction sequence 2
1. 5-Phospho-alpha-D-ribose 1-diphosphate <=> 1-(5-Phospho-D-ribosyl)-ATP. 1-(5-Phospho-D-ribosyl)-ATP + Diphosphate <=> ATP + 5-Phospho-alpha-D-ribose 1-diphosphate (R01071, EC 2.4.2.17). Catalysed by ATP phosphoribosyltransferase: hisG (AK36_414); ATP phosphoribosyltransferase regulatory subunit: hisZ (AK36_2115).
2. 1-(5-Phospho-D-ribosyl)-ATP <=> Phosphoribosyl-AMP. 1-(5-Phospho-D-ribosyl)-ATP + H2O <=> Phosphoribosyl-AMP + Diphosphate (R04035, EC 3.6.1.31). Catalysed by phosphoribosyl-ATP pyrophosphohydrolase: hisE (AK36_405).
3. Phosphoribosyl-AMP <=> 5-(5-Phospho-D-ribosylaminoformimino)-1-(5-phosphoribosyl)-imidazole-4-carboxamide. Phosphoribosyl-AMP + H2O <=> 5-(5-Phospho-D-ribosylaminoformimino)-1-(5-phosphoribosyl)-imidazole-4-carboxamide (R04037, EC 3.5.4.19). Catalysed by phosphoribosyl-AMP cyclohydrolase: AK36_406.
4. 5-(5-Phospho-D-ribosylaminoformimino)-1-(5-phosphoribosyl)-imidazole-4-carboxamide <=> N-(5'-Phospho-D-1'-ribulosylformimino)-5-amino-1-(5''-phospho-D-ribosyl)-4-imidazolecarboxamide (R04640, EC 5.3.1.16). Catalysed by phosphoribosylformimino-5-aminoimidazole carboxamide ribotide isomerase: hisA (AK36_408).
5. N-(5'-Phospho-D-1'-ribulosylformimino)-5-amino-1-(5''-phospho-D-ribosyl)-4-imidazolecarboxamide <=> D-erythro-1-(Imidazol-4-yl)glycerol 3-phosphate. N-(5'-Phospho-D-1'-ribulosylformimino)-5-amino-1-(5''-phospho-D-ribosyl)-4-imidazolecarboxamide + L-Glutamine <=> D-erythro-1-(Imidazol-4-yl)glycerol 3-phosphate + 1-(5'-Phosphoribosyl)-5-amino-4-imidazolecarboxamide + L-Glutamate (R04558, EC 4.3.2.10). Catalysed by imidazole glycerol-phosphate synthase subunit HisF: hisF (AK36_407); imidazole glycerol-phosphate synthase subunit HisH: hisH (AK36_409).
6. D-erythro-1-(Imidazol-4-yl)glycerol 3-phosphate <=> 3-(Imidazol-4-yl)-2-oxopropyl phosphate. D-erythro-1-(Imidazol-4-yl)glycerol 3-phosphate <=> 3-(Imidazol-4-yl)-2-oxopropyl phosphate + H2O (R03457, EC 4.2.1.19). Catalysed by imidazoleglycerol-phosphate dehydratase: AK36_411.
7. 3-(Imidazol-4-yl)-2-oxopropyl phosphate <=> L-Histidinol phosphate. L-Histidinol phosphate + 2-Oxoglutarate <=> 3-(Imidazol-4-yl)-2-oxopropyl phosphate + L-Glutamate (R03243, EC 2.6.1.9). Catalysed by histidinol-phosphate aminotransferase: hisC (AK36_1093), hisC (AK36_3989), hisC (AK36_412).
8. L-Histidinol phosphate <=> L-Histidinol. L-Histidinol phosphate + H2O <=> L-Histidinol + Orthophosphate (R03013, EC 3.1.3.15). Catalysed by histidinol-phosphatase: AK36_85.
9. L-Histidinol <=> L-Histidinal. L-Histidinol + NAD+ <=> L-Histidinal + NADH + H+ (R03012, EC 1.1.1.23). Catalysed by histidinol dehydrogenase: hisD (AK36_413).
10. L-Histidinal <=> L-Histidine. L-Histidinal + H2O + NAD+ <=> L-Histidine + NADH + H+ (R01163, EC 1.1.1.23). Catalysed by histidinol dehydrogenase: hisD.

## Reaction sequence 3
1. L-Glutamate <=> L-Glutamyl-tRNA(Glu). tRNA(Glu) + L-Glutamate + ATP <=> L-Glutamyl-tRNA(Glu) + Diphosphate + AMP (R05578, EC 6.1.1.17). Catalysed by glutamyl-tRNA synthetase: gltX (AK36_1836).
2. L-Glutamyl-tRNA(Glu) <=> (S)-4-Amino-5-oxopentanoate. L-Glutamyl-tRNA(Glu) + NADPH + H+ <=> (S)-4-Amino-5-oxopentanoate + tRNA(Glu) + NADP+ (R04109, EC 1.2.1.70). Catalysed by glutamyl-tRNA reductase: hemA (AK36_321).
3. (S)-4-Amino-5-oxopentanoate <=> 5-Aminolevulinate. 5-Aminolevulinate <=> (S)-4-Amino-5-oxopentanoate (R02272, EC 5.4.3.8). Catalysed by glutamate-1-semialdehyde 2,1-aminomutase: hemL (AK36_2980), AK36_4861.
4. 5-Aminolevulinate <=> Porphobilinogen. 2 5-Aminolevulinate <=> Porphobilinogen + 2 H2O (R00036, EC 4.2.1.24). Catalysed by porphobilinogen synthase: AK36_457.
5. Porphobilinogen <=> Hydroxymethylbilane. 4 Porphobilinogen + H2O <=> Hydroxymethylbilane + 4 Ammonia (R00084, EC 2.5.1.61). Catalysed by hydroxymethylbilane synthase: hemC (AK36_1483).
6. Hydroxymethylbilane <=> Uroporphyrinogen III. Hydroxymethylbilane <=> Uroporphyrinogen III + H2O (R03165, EC 4.2.1.75). Catalysed by uroporphyrinogen III methyltransferase / synthase: AK36_1484.
7. Uroporphyrinogen III <=> Coproporphyrinogen III. Uroporphyrinogen III <=> Coproporphyrinogen III + 4 CO2 (R03197, EC 4.1.1.37). Catalysed by uroporphyrinogen decarboxylase: hemE (AK36_648).
8. Coproporphyrinogen III <=> Protoporphyrinogen IX. Coproporphyrinogen III + Oxygen <=> Protoporphyrinogen IX + 2 CO2 + 2 H2O (R03220, EC 1.3.3.3). Catalysed by coproporphyrinogen III oxidase: AK36_1585. Alternatively: Coproporphyrinogen III + 2 S-Adenosyl-L-methionine <=> Protoporphyrinogen IX + 2 CO2 + 2 L-Methionine + 2 5'-Deoxyadenosine (R06895, EC 1.3.98.3). Catalysed by oxygen-independent coproporphyrinogen III oxidase: hemN (AK36_3015).
9. Protoporphyrinogen IX => Protoporphyrin. Protoporphyrinogen IX + 3 Acceptor <=> Protoporphyrin + 3 Reduced acceptor (R12605, EC 1.3.99.-). Catalysed by protoporphyrinogen IX oxidase: AK36_180.
10. Protoporphyrin <=> Heme. Protoporphyrin + Fe2+ <=> Heme + 2 H+ (R00310, EC 4.98.1.1). Catalysed by protoporphyrin/coproporphyrin ferrochelatase: hemH (AK36_97).

## Reaction sequence 4
1. Chorismate <=> 4-Hydroxybenzoate. 4-Hydroxybenzoate + Pyruvate <=> Chorismate (R01302, EC 4.1.3.40). Catalysed by chorismate lyase: AK36_1536.
2. 4-Hydroxybenzoate + all-trans-Polyprenyl diphosphate <=> 4-Hydroxy-3-polyprenylbenzoate. all-trans-Polyprenyl diphosphate + 4-Hydroxybenzoate <=> 4-Hydroxy-3-polyprenylbenzoate + Diphosphate (R05000, EC 2.5.1.39). Catalysed by 4-hydroxybenzoate polyprenyltransferase: ubiA (AK36_114).
3. 4-Hydroxy-3-polyprenylbenzoate <=> 2-Polyprenylphenol. 2-Polyprenylphenol + CO2 <=> 4-Hydroxy-3-polyprenylbenzoate (R04985, EC 4.1.1.98). Catalysed by 4-hydroxy-3-polyprenylbenzoate decarboxylase: AK36_2989; flavin prenyltransferase: AK36_325.
4. 2-Polyprenylphenol <=> 2-Polyprenyl-6-hydroxyphenol. 2-Polyprenylphenol + NADPH + H+ + Oxygen <=> 2-Polyprenyl-6-hydroxyphenol + NADP+ + H2O (R08768, EC 1.14.13.240). Catalysed by 2-polyprenylphenol 6-hydroxylase: AK36_311.
5. 2-Polyprenyl-6-hydroxyphenol <=> 2-Polyprenyl-6-methoxyphenol. 2-Polyprenyl-6-hydroxyphenol + S-Adenosyl-L-methionine <=> 2-Polyprenyl-6-methoxyphenol + S-Adenosyl-L-homocysteine (R08769, EC 2.1.1.222). Catalysed by 2-polyprenyl-6-hydroxyphenyl methylase / 3-demethylubiquinone-9 3-methyltransferase: ubiG (AK36_2899).
6. 2-Polyprenyl-6-methoxyphenol <=> 2-Methoxy-6-all-trans-polyprenyl-1,4-benzoquinol. 2-Polyprenyl-6-methoxyphenol + Oxygen <=> 2-Methoxy-6-all-trans-polyprenyl-1,4-benzoquinol + H2O (R12658, EC 1.14.13.-). Catalysed by 2-octaprenyl-6-methoxyphenol hydroxylase: AK36_147.
7. 2-Methoxy-6-all-trans-polyprenyl-1,4-benzoquinol <=> 5-Methoxy-2-methyl-3-(all-trans-polyprenyl)benzene-1,4-diol. S-Adenosyl-L-methionine + 2-Methoxy-6-all-trans-polyprenyl-1,4-benzoquinol <=> S-Adenosyl-L-homocysteine + 5-Methoxy-2-methyl-3-(all-trans-polyprenyl)benzene-1,4-diol (R09737, EC 2.1.1.201). Catalysed by demethylmenaquinone methyltransferase / 2-methoxy-6-polyprenyl-1,4-benzoquinol methylase: AK36_1164.
8. 5-Methoxy-2-methyl-3-(all-trans-polyprenyl)benzene-1,4-diol <=> 3-Demethylubiquinol. 5-Methoxy-2-methyl-3-(all-trans-polyprenyl)benzene-1,4-diol + Reduced acceptor + Oxygen <=> 3-Demethylubiquinol + Acceptor + H2O (R12067, EC 1.14.99.60). Catalysed by 3-demethoxyubiquinol 3-hydroxylase: AK36_282.
9. 3-Demethylubiquinol <=> Ubiquinol. S-Adenosyl-L-methionine + 3-Demethylubiquinol <=> S-Adenosyl-L-homocysteine + Ubiquinol (R12657, EC 2.1.1.64). Catalysed by 2-polyprenyl-6-hydroxyphenyl methylase / 3-demethylubiquinone-9 3-methyltransferase: ubiG.

## Reaction sequence 5
1. Phosphoenolpyruvate + D-Erythrose 4-phosphate <=> 2-Dehydro-3-deoxy-D-arabino-heptonate 7-phosphate. Phosphoenolpyruvate + D-Erythrose 4-phosphate + H2O <=> 2-Dehydro-3-deoxy-D-arabino-heptonate 7-phosphate + Orthophosphate (R01826, EC 2.5.1.54). Catalysed by 3-deoxy-7-phosphoheptulonate synthase: AK36_105, AK36_4979.
2. 2-Dehydro-3-deoxy-D-arabino-heptonate 7-phosphate <=> 3-Dehydroquinate. 2-Dehydro-3-deoxy-D-arabino-heptonate 7-phosphate <=> 3-Dehydroquinate + Orthophosphate (R03083, EC 4.2.3.4). Catalysed by 3-dehydroquinate synthase: aroB (AK36_442).
3. 3-Dehydroquinate <=> 3-Dehydroshikimate. 3-Dehydroquinate <=> 3-Dehydroshikimate + H2O (R03084, EC 4.2.1.10). Catalysed by 3-dehydroquinate dehydratase II: aroQ (AK36_224), aroQ (AK36_3207).
4. 3-Dehydroshikimate <=> Shikimate. Shikimate + NADP+ <=> 3-Dehydroshikimate + NADPH + H+ (R02413, EC 1.1.1.25). Catalysed by shikimate dehydrogenase: aroE (AK36_218), aroE (AK36_4165).
5. Shikimate <=> Shikimate 3-phosphate. ATP + Shikimate <=> ADP + Shikimate 3-phosphate (R02412, EC 2.7.1.71). Catalysed by shikimate kinase: AK36_443.
6. Shikimate 3-phosphate <=> 5-O-(1-Carboxyvinyl)-3-phosphoshikimate. Phosphoenolpyruvate + Shikimate 3-phosphate <=> Orthophosphate + 5-O-(1-Carboxyvinyl)-3-phosphoshikimate (R03460, EC 2.5.1.19). Catalysed by 3-phosphoshikimate 1-carboxyvinyltransferase: aroA (AK36_2892), aroA (AK36_3987).
7. 5-O-(1-Carboxyvinyl)-3-phosphoshikimate <=> Chorismate. 5-O-(1-Carboxyvinyl)-3-phosphoshikimate <=> Chorismate + Orthophosphate (R01714, EC 4.2.3.5). Catalysed by chorismate synthase: aroC (AK36_2521).

## Reaction sequence 6
1. Chorismate <=> Anthranilate. Chorismate + Ammonia <=> Anthranilate + Pyruvate + H2O (R00985, EC 4.1.3.27). Catalysed by anthranilate synthase component I: trpE (AK36_302); anthranilate synthase component II: AK36_303. Alternatively: Chorismate + L-Glutamine <=> Anthranilate + Pyruvate + L-Glutamate (R00986, EC 4.1.3.27). Catalysed by anthranilate synthase component I: trpE; anthranilate synthase component II: AK36_303.
2. Anthranilate <=> N-(5-Phospho-D-ribosyl)anthranilate. N-(5-Phospho-D-ribosyl)anthranilate + Diphosphate <=> Anthranilate + 5-Phospho-alpha-D-ribose 1-diphosphate (R01073, EC 2.4.2.18). Catalysed by anthranilate phosphoribosyltransferase: trpD (AK36_304).
3. N-(5-Phospho-D-ribosyl)anthranilate <=> 1-(2-Carboxyphenylamino)-1-deoxy-D-ribulose 5-phosphate (R03509, EC 5.3.1.24). Catalysed by phosphoribosylanthranilate isomerase: AK36_4376.
4. 1-(2-Carboxyphenylamino)-1-deoxy-D-ribulose 5-phosphate <=> Indoleglycerol phosphate. 1-(2-Carboxyphenylamino)-1-deoxy-D-ribulose 5-phosphate <=> Indoleglycerol phosphate + CO2 + H2O (R03508, EC 4.1.1.48). Catalysed by indole-3-glycerol phosphate synthase: AK36_305.
5. Indoleglycerol phosphate <=> L-Tryptophan. L-Serine + Indoleglycerol phosphate <=> L-Tryptophan + D-Glyceraldehyde 3-phosphate + H2O (R02722, EC 4.2.1.20). Catalysed by tryptophan synthase alpha chain: trpA (AK36_4373); tryptophan synthase beta chain: trpB (AK36_4375).

## Reaction sequence 7
1. Acetyl-CoA + Oxaloacetate <=> Citrate. Citrate + CoA <=> Acetyl-CoA + H2O + Oxaloacetate (R00351, EC 2.3.3.1, 2.3.3.5). Catalysed by citrate synthase: AK36_1363, gltA (AK36_4394); 2-methylcitrate synthase: AK36_3085.
2. Citrate <=> cis-Aconitate. Citrate <=> cis-Aconitate + H2O (R01325, EC 4.2.1.3). Catalysed by aconitate hydratase: acnA (AK36_4405); aconitate hydratase 2 / 2-methylisocitrate dehydratase: acnB (AK36_5163).
3. cis-Aconitate <=> Isocitrate. Isocitrate <=> cis-Aconitate + H2O (R01900, EC 4.2.1.3). Catalysed by aconitate hydratase: acnA; aconitate hydratase 2 / 2-methylisocitrate dehydratase: acnB.
4. Isocitrate <=> Glyoxylate. Isocitrate <=> Succinate + Glyoxylate (R00479, EC 4.1.3.1). Catalysed by isocitrate/methylisocitrate lyase: aceA (AK36_1851), AK36_3874.
5. Acetyl-CoA + Glyoxylate <=> (S)-Malate. (S)-Malate + CoA <=> Acetyl-CoA + H2O + Glyoxylate (R00472, EC 2.3.3.9). Catalysed by malate synthase: aceB (AK36_1847), glcB (AK36_4892).
6. (S)-Malate <=> Oxaloacetate. (S)-Malate + NAD+ <=> Oxaloacetate + NADH + H+ (R00342, EC 1.1.1.37). Catalysed by malate dehydrogenase: mdh (AK36_4401), mdh (AK36_4942).

## Reaction sequence 8
1. L-Aspartate <=> 4-Phospho-L-aspartate. ATP + L-Aspartate <=> ADP + 4-Phospho-L-aspartate (R00480, EC 2.7.2.4). Catalysed by aspartate kinase: AK36_1813.
2. 4-Phospho-L-aspartate <=> L-Aspartate 4-semialdehyde. L-Aspartate 4-semialdehyde + Orthophosphate + NADP+ <=> 4-Phospho-L-aspartate + NADPH + H+ (R02291, EC 1.2.1.11). Catalysed by aspartate-semialdehyde dehydrogenase: asd (AK36_4379).
3. L-Aspartate 4-semialdehyde <=> L-Homoserine. L-Homoserine + NAD+ <=> L-Aspartate 4-semialdehyde + NADH + H+ (R01773, EC 1.1.1.3). Catalysed by homoserine dehydrogenase: AK36_2063. Alternatively: L-Homoserine + NADP+ <=> L-Aspartate 4-semialdehyde + NADPH + H+ (R01775, EC 1.1.1.3). Catalysed by homoserine dehydrogenase: AK36_2063.
4. L-Homoserine <=> O-Phospho-L-homoserine. ATP + L-Homoserine <=> ADP + O-Phospho-L-homoserine (R01771, EC 2.7.1.39). Catalysed by homoserine kinase type II: thrB (AK36_4455).
5. O-Phospho-L-homoserine <=> L-Threonine. O-Phospho-L-homoserine + H2O <=> L-Threonine + Orthophosphate (R01466, EC 4.2.3.1). Catalysed by threonine synthase: thrC (AK36_2064).

## Reaction sequence 9
1. L-Valine <=> 3-Methyl-2-oxobutanoic acid. Reaction R01214 (ilvE), as in step 5 of reaction sequence 1.
2. 3-Methyl-2-oxobutanoic acid <=> 2-Dehydropantoate. 5,10-Methylenetetrahydrofolate + 3-Methyl-2-oxobutanoic acid + H2O <=> Tetrahydrofolate + 2-Dehydropantoate (R01226, EC 2.1.2.11). Catalysed by 3-methyl-2-oxobutanoate hydroxymethyltransferase: panB (AK36_89).
3. 2-Dehydropantoate <=> (R)-Pantoate. (R)-Pantoate + NADP+ <=> 2-Dehydropantoate + NADPH + H+ (R02472, EC 1.1.1.169). Catalysed by 2-dehydropantoate 2-reductase: AK36_1954, AK36_3571, AK36_4161, AK36_5403.
4. New starting compound: L-Aspartate <=> beta-Alanine. L-Aspartate <=> beta-Alanine + CO2 (R00489, EC 4.1.1.11). Catalysed by aspartate 1-decarboxylase: panD (AK36_1465).
5. (R)-Pantoate + beta-Alanine <=> Pantothenate. ATP + (R)-Pantoate + beta-Alanine <=> AMP + Diphosphate + Pantothenate (R02473, EC 6.3.2.1). Catalysed by pantoate--beta-alanine ligase: panC (AK36_1466).

## Reaction sequence 10
1. 3-Methyl-2-oxobutanoic acid + Acetyl-CoA <=> alpha-Isopropylmalate. alpha-Isopropylmalate + CoA <=> Acetyl-CoA + 3-Methyl-2-oxobutanoic acid + H2O (R01213, EC 2.3.3.13). Catalysed by 2-isopropylmalate synthase: leuA (AK36_1086), leuA (AK36_1622).
2. alpha-Isopropylmalate <=> (2R,3S)-3-Isopropylmalate. alpha-Isopropylmalate <=> 2-Isopropylmaleate + H2O (R03968, EC 4.2.1.33). Catalysed by 3-isopropylmalate/(R)-2-methylmalate dehydratase large subunit: leuC (AK36_4382); 3-isopropylmalate/(R)-2-methylmalate dehydratase small subunit: leuD (AK36_4381). Then: (2R,3S)-3-Isopropylmalate <=> 2-Isopropylmaleate + H2O (R04001, EC 4.2.1.33). Catalysed by 3-isopropylmalate/(R)-2-methylmalate dehydratase large subunit: leuC; 3-isopropylmalate/(R)-2-methylmalate dehydratase small subunit: leuD.
3. (2R,3S)-3-Isopropylmalate => 4-Methyl-2-oxopentanoate. (2R,3S)-3-Isopropylmalate + NAD+ <=> (2S)-2-Isopropyl-3-oxosuccinate + NADH + H+ (R04426, EC 1.1.1.85). Catalysed by 3-isopropylmalate dehydrogenase: leuB (AK36_4380). Then: 4-Methyl-2-oxopentanoate + CO2 <=> (2S)-2-Isopropyl-3-oxosuccinate (R01652). Non-enzymatic.

## Reaction sequence 11
1. Chorismate <=> Prephenate (R01715, EC 5.4.99.5). Catalysed by chorismate mutase: AK36_2931; chorismate mutase / prephenate dehydratase: pheA (AK36_2894).
2. Prephenate <=> Phenylpyruvate. Prephenate <=> Phenylpyruvate + H2O + CO2 (R01373, EC 4.2.1.51, 4.2.1.91). Catalysed by cyclohexadienyl dehydratase: AK36_649; chorismate mutase / prephenate dehydratase: pheA.
3. Phenylpyruvate <=> L-Phenylalanine. L-Phenylalanine + 2-Oxoglutarate <=> Phenylpyruvate + L-Glutamate (R00694, EC 2.6.1.57, 2.6.1.9). Catalysed by histidinol-phosphate aminotransferase: hisC; aromatic-amino-acid transaminase: AK36_1676, AK36_4036.

## Reaction sequence 12 (genes listed for only part of it)
1. GTP <=> 2,5-Diamino-6-(5-phospho-D-ribosylamino)pyrimidin-4(3H)-one. GTP + 4 H2O <=> Formate + 2,5-Diamino-6-(5-phospho-D-ribosylamino)pyrimidin-4(3H)-one + 2 Orthophosphate (R00425, EC 3.5.4.25). Catalysed by GTP cyclohydrolase II: ribA (AK36_3627); 3,4-dihydroxy 2-butanone 4-phosphate synthase / GTP cyclohydrolase II: ribB (AK36_2984).
2. 2,5-Diamino-6-(5-phospho-D-ribosylamino)pyrimidin-4(3H)-one <=> 5-Amino-6-(5'-phosphoribosylamino)uracil. 2,5-Diamino-6-(5-phospho-D-ribosylamino)pyrimidin-4(3H)-one + H2O <=> 5-Amino-6-(5'-phosphoribosylamino)uracil + Ammonia (R03459, EC 3.5.4.26). Catalysed by diaminohydroxyphosphoribosylaminopyrimidine deaminase / 5-amino-6-(5-phosphoribosylamino)uracil reductase: ribD (AK36_2981).
3. 5-Amino-6-(5'-phosphoribosylamino)uracil <=> 5-Amino-6-(5'-phospho-D-ribitylamino)uracil. 5-Amino-6-(5'-phospho-D-ribitylamino)uracil + NADP+ <=> 5-Amino-6-(5'-phosphoribosylamino)uracil + NADPH + H+ (R03458, EC 1.1.1.193). Catalysed by diaminohydroxyphosphoribosylaminopyrimidine deaminase / 5-amino-6-(5-phosphoribosylamino)uracil reductase: ribD.
4. 5-Amino-6-(5'-phospho-D-ribitylamino)uracil <=> 5-Amino-6-(1-D-ribitylamino)uracil. Reaction R07280. No gene is listed for this step.
5. New starting compound: D-Ribulose 5-phosphate <=> L-3,4-Dihydroxybutan-2-one 4-phosphate. D-Ribulose 5-phosphate <=> L-3,4-Dihydroxybutan-2-one 4-phosphate + Formate (R07281, EC 4.1.99.12). Catalysed by 3,4-dihydroxy 2-butanone 4-phosphate synthase: ribB (AK36_1210); 3,4-dihydroxy 2-butanone 4-phosphate synthase / GTP cyclohydrolase II: ribB.
6. 5-Amino-6-(1-D-ribitylamino)uracil + L-3,4-Dihydroxybutan-2-one 4-phosphate <=> 6,7-Dimethyl-8-(D-ribityl)lumazine. 5-Amino-6-(1-D-ribitylamino)uracil + L-3,4-Dihydroxybutan-2-one 4-phosphate <=> 6,7-Dimethyl-8-(D-ribityl)lumazine + 2 H2O + Orthophosphate (R04457, EC 2.5.1.78). Catalysed by 6,7-dimethyl-8-ribityllumazine synthase: ribH (AK36_2985).
7. 6,7-Dimethyl-8-(D-ribityl)lumazine <=> Riboflavin. 2 6,7-Dimethyl-8-(D-ribityl)lumazine <=> Riboflavin + 5-Amino-6-(1-D-ribitylamino)uracil (R00066, EC 2.5.1.9). Catalysed by riboflavin synthase: ribE (AK36_4515).
8. Riboflavin <=> FMN. ATP + Riboflavin <=> ADP + FMN (R00549, EC 2.7.1.26). Catalysed by riboflavin kinase / FMN adenylyltransferase: ribF (AK36_1385).
9. FMN <=> FAD. ATP + FMN <=> Diphosphate + FAD (R00161, EC 2.7.7.2). Catalysed by riboflavin kinase / FMN adenylyltransferase: ribF.

## Reaction sequence 13 (genes listed for only part of it)
1. D-Glyceraldehyde 3-phosphate + Pyruvate <=> 1-Deoxy-D-xylulose 5-phosphate. Pyruvate + D-Glyceraldehyde 3-phosphate <=> 1-Deoxy-D-xylulose 5-phosphate + CO2 (R05636, EC 2.2.1.7). Catalysed by 1-deoxy-D-xylulose-5-phosphate synthase: dxs (AK36_4443).
2. 1-Deoxy-D-xylulose 5-phosphate <=> 2-C-Methyl-D-erythritol 4-phosphate. 2-C-Methyl-D-erythritol 4-phosphate + NADP+ <=> 1-Deoxy-D-xylulose 5-phosphate + NADPH + H+ (R05688, EC 1.1.1.267). Catalysed by 1-deoxy-D-xylulose-5-phosphate reductoisomerase: dxr (AK36_1885).
3. 2-C-Methyl-D-erythritol 4-phosphate <=> 4-(Cytidine 5'-diphospho)-2-C-methyl-D-erythritol. 2-C-Methyl-D-erythritol 4-phosphate + CTP <=> 4-(Cytidine 5'-diphospho)-2-C-methyl-D-erythritol + Diphosphate (R05633, EC 2.7.7.60). Catalysed by 2-C-methyl-D-erythritol 4-phosphate cytidylyltransferase: ispD (AK36_1935).
4. 4-(Cytidine 5'-diphospho)-2-C-methyl-D-erythritol <=> 2-Phospho-4-(cytidine 5'-diphospho)-2-C-methyl-D-erythritol. 4-(Cytidine 5'-diphospho)-2-C-methyl-D-erythritol + ATP <=> 2-Phospho-4-(cytidine 5'-diphospho)-2-C-methyl-D-erythritol + ADP (R05634, EC 2.7.1.148). Catalysed by 4-diphosphocytidyl-2-C-methyl-D-erythritol kinase: ispE (AK36_1098).
5. 2-Phospho-4-(cytidine 5'-diphospho)-2-C-methyl-D-erythritol <=> 2-C-Methyl-D-erythritol 2,4-cyclodiphosphate. 2-Phospho-4-(cytidine 5'-diphospho)-2-C-methyl-D-erythritol <=> 2-C-Methyl-D-erythritol 2,4-cyclodiphosphate + CMP (R05637, EC 4.6.1.12). Catalysed by 2-C-methyl-D-erythritol 2,4-cyclodiphosphate synthase: ispF (AK36_1936).
6. 2-C-Methyl-D-erythritol 2,4-cyclodiphosphate <=> 1-Hydroxy-2-methyl-2-butenyl 4-diphosphate. 2-C-Methyl-D-erythritol 2,4-cyclodiphosphate + 2 Reduced ferredoxin <=> 1-Hydroxy-2-methyl-2-butenyl 4-diphosphate + H2O + 2 Oxidized ferredoxin (R08689, EC 1.17.7.1). Catalysed by (E)-4-hydroxy-3-methylbut-2-enyl-diphosphate synthase: ispG (AK36_2105). Alternatively: 1-Hydroxy-2-methyl-2-butenyl 4-diphosphate + H2O + Oxidized flavodoxin <=> 2-C-Methyl-D-erythritol 2,4-cyclodiphosphate + Reduced flavodoxin (R10859, EC 1.17.7.3). Catalysed by (E)-4-hydroxy-3-methylbut-2-enyl-diphosphate synthase: ispG.
7. 1-Hydroxy-2-methyl-2-butenyl 4-diphosphate <=> Isopentenyl diphosphate. 1-Hydroxy-2-methyl-2-butenyl 4-diphosphate + 2 Reduced ferredoxin + 2 H+ <=> Isopentenyl diphosphate + 2 Oxidized ferredoxin + H2O (R05884, EC 1.17.7.4). Catalysed by 4-hydroxy-3-methylbut-2-en-1-yl diphosphate reductase: ispH (AK36_1397), ispH (AK36_4988).
8. Isopentenyl diphosphate <=> Dimethylallyl diphosphate. Reaction R01123. No gene is listed for this step.

## Reaction sequence 14
1. Chorismate <=> 4-Hydroxybenzoate. Reaction R01302 (AK36_1536), as in step 1 of reaction sequence 4.
2. 4-Hydroxybenzoate + all-trans-Polyprenyl diphosphate <=> 4-Hydroxy-3-polyprenylbenzoate. Reaction R05000 (ubiA), as in step 2 of reaction sequence 4.
3. 4-Hydroxy-3-polyprenylbenzoate <=> 2-Polyprenylphenol. Reaction R04985 (AK36_2989, AK36_325), as in step 3 of reaction sequence 4.
4. 2-Polyprenylphenol <=> 2-Polyprenyl-6-hydroxyphenol. 2-Polyprenylphenol + Prephenate + Acceptor <=> 2-Polyprenyl-6-hydroxyphenol + Phenylpyruvate + CO2 + Reduced acceptor (R13439, EC 1.97.1.15). Catalysed by 2-(all-trans-polyprenyl)phenol 6-hydroxylase (prephenate) UbiV: AK36_3909.
5. 2-Polyprenyl-6-hydroxyphenol <=> 2-Polyprenyl-6-methoxyphenol. Reaction R08769 (ubiG), as in step 5 of reaction sequence 4.
6. 2-Polyprenyl-6-methoxyphenol <=> 2-Methoxy-6-all-trans-polyprenyl-1,4-benzoquinol. 2-Polyprenyl-6-methoxyphenol + Prephenate + Acceptor <=> 2-Methoxy-6-all-trans-polyprenyl-1,4-benzoquinol + Phenylpyruvate + CO2 + Reduced acceptor (R13440, EC 1.97.1.15). Catalysed by 2-(all-trans-polyprenyl)phenol 6-hydroxylase (prephenate) UbiV: AK36_3909.
7. 2-Methoxy-6-all-trans-polyprenyl-1,4-benzoquinol <=> 5-Methoxy-2-methyl-3-(all-trans-polyprenyl)benzene-1,4-diol. Reaction R09737 (AK36_1164), as in step 7 of reaction sequence 4.
8. 5-Methoxy-2-methyl-3-(all-trans-polyprenyl)benzene-1,4-diol <=> 3-Demethylubiquinol. 5-Methoxy-2-methyl-3-(all-trans-polyprenyl)benzene-1,4-diol + Prephenate + Acceptor <=> 3-Demethylubiquinol + Phenylpyruvate + CO2 + Reduced acceptor (R13441, EC 1.97.1.15). Catalysed by 2-(all-trans-polyprenyl)phenol 6-hydroxylase (prephenate) UbiV: AK36_3909.
9. 3-Demethylubiquinol <=> Ubiquinol. Reaction R12657 (ubiG), as in step 9 of reaction sequence 4.

## Reaction sequence 15 (genes listed for only part of it)
1. L-Aspartate <=> 4-Phospho-L-aspartate. Reaction R00480 (AK36_1813), as in step 1 of reaction sequence 8.
2. 4-Phospho-L-aspartate <=> L-Aspartate 4-semialdehyde. Reaction R02291 (asd), as in step 2 of reaction sequence 8.
3. L-Aspartate 4-semialdehyde <=> (2S,4S)-4-Hydroxy-2,3,4,5-tetrahydrodipicolinate. L-Aspartate 4-semialdehyde + Pyruvate <=> (2S,4S)-4-Hydroxy-2,3,4,5-tetrahydrodipicolinate + H2O (R10147, EC 4.3.3.7). Catalysed by 4-hydroxy-tetrahydrodipicolinate synthase: dapA (AK36_1793), AK36_2518, dapA (AK36_963).
4. (2S,4S)-4-Hydroxy-2,3,4,5-tetrahydrodipicolinate <=> 2,3,4,5-Tetrahydrodipicolinate. 2,3,4,5-Tetrahydrodipicolinate + NAD+ + H2O <=> (2S,4S)-4-Hydroxy-2,3,4,5-tetrahydrodipicolinate + NADH + H+ (R04198, EC 1.17.1.8). Catalysed by 4-hydroxy-tetrahydrodipicolinate reductase: dapB (AK36_187). Alternatively: 2,3,4,5-Tetrahydrodipicolinate + NADP+ + H2O <=> (2S,4S)-4-Hydroxy-2,3,4,5-tetrahydrodipicolinate + NADPH + H+ (R04199, EC 1.17.1.8). Catalysed by 4-hydroxy-tetrahydrodipicolinate reductase: dapB.
5. 2,3,4,5-Tetrahydrodipicolinate <=> LL-2,6-Diaminoheptanedioate. Reaction R07613. No gene is listed for this step.
6. LL-2,6-Diaminoheptanedioate <=> meso-2,6-Diaminoheptanedioate (R02735, EC 5.1.1.7). Catalysed by diaminopimelate epimerase: dapF (AK36_833).
7. meso-2,6-Diaminoheptanedioate <=> L-Lysine. meso-2,6-Diaminoheptanedioate <=> L-Lysine + CO2 (R00451, EC 4.1.1.20). Catalysed by diaminopimelate decarboxylase: lysA (AK36_3517), AK36_5248.

The pathway described above: Biosynthesis of secondary metabolites - Burkholderia vietnamiensis LMG 10929
KEGG pathway bve01110
Class: Pathway map
